GCF_001421965 (apachecolab/GEM-Generation-Pipeline): Cofactor and Prosthetic Group Metabolism
Organism: an organism or community that the file does not name
6 reactions and 8 genes.
The model file names no subsystems; reactions are grouped by the subsystem or pathway that their identifiers have in BiGG, VMH, KEGG or MetaCyc, so a group may be only a fragment of its pathway.

1. Aminopyrimidine aminohydrolase (AMPAH)
   H2O + Thiamin => 4-Amino-5-hydroxymethyl-2-methylpyrimidine + 4-Methyl-5-(2-hydroxyethyl)-thiazole + H+  (cytosol)

2. Superoxide dismutase (SPODM_1)
   2 Superoxide anion + 2 H+ => Hydrogen peroxide + O2  (cytosol)
   Genes: WP_055994843.1

3. Hydrogen peroxide reductase (thioredoxin) (THIORDXi), EC 1.11.1.15, 1.11.1.16
   Hydrogen peroxide + Reduced thioredoxin => 2 H2O + Oxidized thioredoxin  (cytosol)
   Genes: WP_055995696.1 or WP_055999978.1 or WP_056002912.1 or (WP_055995696.1 and WP_055999978.1) or (WP_055995696.1 and WP_056002912.1) or (WP_055999978.1 and WP_056003298.1)

4. Glycine-cleavage complex (GCCa_1)
   GcvH N6-(lipoyl)lysine + Glycine + H+ => CO2 + S-Aminomethyldihydrolipoylprotein (gcvH)  (cytosol)
   Genes: WP_056001678.1 and WP_056001681.1 and WP_056001684.1

5. Glycine cleavage complex (GCCb_1)
   S-Aminomethyldihydrolipoylprotein (gcvH) + 5,6,7,8-Tetrahydrofolate => Dihydrolipolprotein (gcvH) + 5,10-Methylenetetrahydrofolate + Ammonium  (cytosol)
   Genes: WP_056001684.1

6. Glycine-cleavage complex (GCCc_1)
   Dihydrolipolprotein (gcvH) + NAD+ <=> GcvH N6-(lipoyl)lysine + H+ + NADH  (cytosol)
   Genes: WP_056001684.1

Genes: WP_056001678.1, WP_056001681.1, WP_056001684.1, WP_055994843.1, WP_055995696.1, WP_055999978.1, WP_056002912.1, WP_056003298.1